Pathway: Bacterial secretion system - Sphingobium sp. YG1
KEGG pathway spyg03070
Organism: Sphingobium sp. YG1 (Prokaryotes > Bacteria > Alphaproteobacteria > Sphingobium)
Genes are placed on KEGG's reference pathway by orthology. The organism may not use every step.
Class: Environmental Information Processing > Membrane transport

Gram-negative bacteria secrete a wide range of proteins whose functions include biogenesis of organelles, such as pilli and flagella, nutrient acquisition, virulence, and efflux of drugs and other toxins. Six distinct secretion systems have been shown to mediate protein export through the inner and outer membranes of Gram-negative bacteria. These pathways are highly conserved throughout the Gram-negative bacterial species. In Gram-positive bacteria, secreted proteins are commonly translocated across the single membrane by the Sec pathway or the two-arginine (Tat) pathway.

Genes:
* YGS_C3P0082: hypothetical protein [K12340]
* YGS_C1P0105: outer membrane protein [K12340]
* YGS_C2P0273: hemolysin D [K11003]
* YGS_C2P0274: ATP-binding cassette, subfamily B, bacterial HlyB/CyaB [K11004]
* YGS_C2P1240: type III secretion protein C [K03219]
* YGS_C2P1244: type III secretion protein J [K03222]
* YGS_C2P1233: type III secretion protein R [K03226]
* YGS_C2P1232: type III secretion protein S [K03227]
* YGS_C2P1231: type III secretion protein T [K03228]
* YGS_C2P1237: type III secretion protein U [K03229]
* YGS_C2P1239: type III secretion protein V [K03230]
* YGS_C2P1247: ATP synthase in type III secretion protein N [K03224; EC 7.4.2.8]
* YGS_C2P1246: hypothetical protein [K03223]
* YGS_C1P1190: general secretion pathway protein D [K02453]
* YGS_C1P1191: general secretion pathway protein C [K02452]
* YGS_C1P1188: general secretion pathway protein F [K02455]
* YGS_C1P1187: general secretion pathway protein G [K02456]
* YGS_C1P1186: general secretion pathway protein H [K02457]
* YGS_C1P1185: general secretion pathway protein I [K02458]
* YGS_C1P1184: general secretion pathway protein J [K02459]
* YGS_C1P1183: general secretion pathway protein K [K02460]
* YGS_C1P1182: general secretion pathway protein L [K02461]
* YGS_C1P1181: general secretion pathway protein M [K02462]
* YGS_C1P1189: general secretion pathway protein E [K02454; EC 7.4.2.8]
* YGS_C1P2191: preprotein translocase subunit SecD [K03072]
* YGS_C1P2190: preprotein translocase subunit SecF [K03074]
* YGS_C1P1665: preprotein translocase subunit SecE [K03073]
* YGS_C1P1544: preprotein translocase subunit SecG [K03075]
* YGS_C1P2155: preprotein translocase subunit SecY [K03076]
* YGS_C1P2192: preprotein translocase subunit YajC [K03210]
* YGS_C1P2926: YidC/Oxa1 family membrane protein insertase [K03217]
* YGS_C1P1132: preprotein translocase subunit SecA [K03070; EC 7.4.2.8]
* YGS_C1P0282: fused signal recognition particle receptor [K03110]
* YGS_C1P0007: preprotein translocase subunit SecB [K03071]
* YGS_C1P0029: signal recognition particle subunit SRP54 [K03106; EC 3.6.5.4]
* YGS_C1P1735: sec-independent protein translocase protein TatA [K03116]
* YGS_C1P1734: sec-independent protein translocase protein TatB [K03117]
* YGS_C1P1733: sec-independent protein translocase protein TatC [K03118]
* YGS_C2P0668: type IV secretion system protein VirB1 [K03194]
* YGS_C1P2724: type IV secretion system protein VirD4 [K03205; EC 7.4.2.8]
* YGS_C1P2375: type IV secretion system protein VirD4 [K03205; EC 7.4.2.8]

Compounds on the reference map, across all species:
ATP
